# De Novo Triacylglycerol Biosynthesis TG(18:0/18:3(9Z,12Z,15Z)/18:4(6Z,9Z,12Z,15Z)) (SMP0074658, PW075674)

Organism: Bos taurus
Category: Metabolite Pathway / Metabolic
Propagated by homology from SMP0018738

## Summary
A triglyceride (TG, triacylglycerol, TAG, or triacylglyceride) is an ester derived from glycerol and three fatty acids. Triglycerides are the main constituents of body fat in humans and other animals, as well as vegetable fat. They are also present in the blood to enable the bidirectional transference of adipose fat and blood glucose from the liver, and are a major component of human skin oils (Wikipedia). De novo biosynthesis of triglycerides is also known as the phosphatidic acid pathway, and it is mainly associated with the liver and adipose tissue. All membrane-localized enzymes are coloured dark green in the image. First, dihydroxyacetone phosphate (or glycerone phosphate) from glycolysis is used by the cytosolic enzyme glycerol-3-phosphate dehydrogenase [NAD(+)] to synthesize sn-glycerol 3-phosphate. Second, the mitochondrial outer membrane enzyme glycerol-3-phosphate acyltransferase esterifies an acyl-group to the sn-1 position of sn-glycerol 3-phosphate to form 1-acyl-sn-glycerol 3-phosphate (lysophosphatidic acid or LPA). The next three steps are localized to the endoplasmic reticulum membrane. The enzyme 1-acyl-sn-glycerol-3-phosphate acyltransferase converts LPA into phosphatidic acid (1,2-diacyl-sn-glycerol 3-phosphate) by esterifying an acyl-group to the sn-2 position of the glycerol backbone. Next, magnesium-dependent phosphatidate phosphatase catalyzes the conversion of phosphatidic acid into diacylglycerol. Last, the enzyme diacylglycerol O-acyltransferase synthesizes triacylglycerol from diacylglycerol and a fatty acyl-CoA.

## Proteins
Glycerol-3-phosphate dehydrogenase [NAD(+)], cytoplasmic (GPD1, Q5EA88); Dihydroxyacetone phosphate acyltransferase (GNPAT, A4IF87); Lipin 1 (LPIN1, E1BPE8); Diacylglycerol O-acyltransferase 1 (DGAT1, Q8MK44); 1-acyl-sn-glycerol-3-phosphate acyltransferase alpha (AGPAT1, Q95JH2)

## Metabolites
Coenzyme A; DG(18:0/18:3(9Z,12Z,15Z)/0:0); Dihydroxyacetone phosphate; Glycerol 3-phosphate; Hydrogen Ion; LPA(18:0/0:0); NAD; NADH; PA(18:0/18:3(9Z,12Z,15Z)); Phosphate; Stearidonoyl-CoA; Stearoyl-CoA; TG(18:0/18:3(9Z,12Z,15Z)/18:4(6Z,9Z,12Z,15Z)); Water; alpha-Linolenoyl-CoA

## Steps
1. NADH + Dihydroxyacetone phosphate + Hydrogen Ion => NAD + Glycerol 3-phosphate; catalyst: Glycerol-3-phosphate dehydrogenase [NAD(+)], cytoplasmic (GPD1)
2. Stearoyl-CoA + Glycerol 3-phosphate => Coenzyme A + LPA(18:0/0:0); catalyst: Dihydroxyacetone phosphate acyltransferase (GNPAT)
3. Transport: LPA(18:0/0:0) [Mitochondrial Outer Membrane] => LPA(18:0/0:0) [Endoplasmic Reticulum Membrane]
4. LPA(18:0/0:0) + alpha-Linolenoyl-CoA => Coenzyme A + PA(18:0/18:3(9Z,12Z,15Z)); catalyst: 1-acyl-sn-glycerol-3-phosphate acyltransferase alpha (AGPAT1)
5. PA(18:0/18:3(9Z,12Z,15Z)) + Water => DG(18:0/18:3(9Z,12Z,15Z)/0:0) + Phosphate; catalyst: Lipin 1 (LPIN1)
6. DG(18:0/18:3(9Z,12Z,15Z)/0:0) + Stearidonoyl-CoA => Coenzyme A + TG(18:0/18:3(9Z,12Z,15Z)/18:4(6Z,9Z,12Z,15Z)); catalyst: Diacylglycerol O-acyltransferase 1 (DGAT1)

## Linked pathways
Glycolysis via Dihydroxyacetone phosphate

## References
PMID 8944226, PMID 16305752, PMID 11860120, PMID 19393038, PMID 11827942, PMID 12077321